pyrimidine deoxyribonucleotide phosphorylation in Clostridium sp.
Subsystem of Generated by homology with MetaCyc database (JunGeng/Microbiota-D3), a genome-scale metabolic model of Clostridium sp.. It holds 4 reactions and 3 genes.

- ATP + dTMP -> ADP + dTDP in the system. thymidylate kinase;dTMP kinase (EC 2.7.4.12, 2.7.4.13, 2.7.4.9), encoded by WP_044945510.1. Rhea 13518; KEGG R02094.
- ATP + dTDP -> ADP + dTTP in the system. dTDP kinase (EC 2.7.4.6), encoded by WP_021944968.1. Rhea 27683; KEGG R02093.
- ATP + dCMP -> ADP + dCDP in the system. dCMP kinase (EC 2.7.4.25, 2.7.4.14, 2.7.4.13), encoded by WP_044944949.1. Rhea 25095; KEGG R01665.
- ATP + dCDP -> ADP + dCTP in the system. dCDP kinase (EC 2.7.4.6), encoded by WP_021944968.1. Rhea 27679; KEGG R02326.

Genes: WP_044945510.1, WP_021944968.1, WP_044944949.1